ubiquinol-7 biosynthesis (prokaryotic) in an organism or community that the file does not name
Subsystem of L_lactis_310 (DriesClose/Validation-PaRMMoSaHN), a genome-scale metabolic model of an organism or community that the file does not name. It holds 4 reactions and 1 gene.

1. rxn03391 (rxn03391_c0), EC 2.1.1.201
   S-Adenosyl-L-methionine + 2-Hexaprenyl-6-methoxy-1,4-benzoquinone -> H+ + S-Adenosyl-homocysteine + 2-Hexaprenyl-3-methyl-6-methoxy-1,4-benzoquinone  (cytosol)
   Genes: MAHDIM_09405

2. rxn03397_c0, EC 2.1.1.201
   S-Adenosyl-L-methionine + 2-Octaprenyl-6-methoxy-1,4-benzoquinone -> H+ + S-Adenosyl-homocysteine + 2-Octaprenyl-3-methyl-6-methoxy-1,4-benzoquinone  (cytosol)
   Genes: MAHDIM_09405

3. 2-Octaprenyl-6-methoxy-benzoquinol methylase (rxn09039_c0), EC 2.1.1.201
   S-Adenosyl-L-methionine + 2-Octaprenyl-6-methoxy-1,4-benzoquinol -> H+ + S-Adenosyl-homocysteine + 2-Octaprenyl3-methyl-6-methoxy- 1,4-benzoquinol  (cytosol)
   Genes: MAHDIM_09405

4. R08774 (rxn15783_c0), EC 2.1.1.201
   S-Adenosyl-L-methionine + 2-Polyprenyl-6-methoxy-1,4-benzoquinone -> H+ + S-Adenosyl-homocysteine + 2-Polyprenyl-3-methyl-6-methoxy-1,4-benzoquinone  (cytosol)
   Genes: MAHDIM_09405